Pyrimidine metabolism in an organism or community that the file does not name
Subsystem of M2_S150.asm1 (Gibbons-Lab/2023_cdiff_venturelli), a genome-scale metabolic model of an organism or community that the file does not name. It holds 22 reactions and 11 genes.
The model file names no subsystems; reactions are grouped by the subsystem or pathway that their identifiers have in BiGG, VMH, KEGG or MetaCyc, so a group may be only a fragment of its pathway.

reaction | equation | compartment | EC | gene rule | PMID
DATUP: DATP:uridine 5'-phosphotransferase | DATP + Uridine -> DADP + H+ + UMP | cytosol | 2.7.1.48 | M2_S150_k141_109_1 | -
DCMPDA: DCMP deaminase | DCMP + H2O + H+ -> DUMP + Ammonium | cytosol | 3.5.4.12 | M2_S150_k141_129_62 or M2_S150_k141_92_142 | -
TMDS3: Thymidylate synthase (FAD dependent) | DUMP + H+ + 5,10-Methylenetetrahydrofolate + NADPH -> DTMP + NADP+ + 5,6,7,8-Tetrahydrofolate | cytosol | 2.1.1.148 | M2_S150_k141_105_24 | -
DGTUP: DGTP:uridine 5'-phosphotransferase | DGTP + Uridine -> DGDP + H+ + UMP | cytosol | 2.7.1.48 | M2_S150_k141_109_1 | -
DHPD: Dihydropyrimidinase | 5,6-dihydrouracil + H2O -> N-Carbamoyl-beta-alanine + H+ | cytosol | 3.5.2.2 | M2_S150_k141_34_6 or M2_S150_k141_92_2 or M2_S150_k141_92_333 | -
BUPN: Beta-ureidopropionase | N-Carbamoyl-beta-alanine + H2O + 2 H+ -> Beta-Alanine + CO2 + Ammonium | cytosol | 3.5.1.6 | M2_S150_k141_109_64 | -
DTTUP: DTTP:uridine 5'-phosphotransferase | DTTP + Uridine -> DTDP + H+ + UMP | cytosol | 2.7.1.48 | M2_S150_k141_109_1 | -
PYNP1: Pyrimidine-nucleoside phosphorylase (cytosine) | Cytosine + Alpha-D-Ribose 1-phosphate <-> Cytidine + Phosphate | cytosol | 2.4.2.2 | M2_S150_k141_71_168 | -
DATCY: DATP:cytidine 5'-phosphotransferase | Cytidine + DATP -> CMP + DADP + H+ | cytosol | 2.7.1.48 | M2_S150_k141_109_1 | -
DCTCP: DCTP:cytidine 5'-phosphotransferase | Cytidine + DCTP -> CMP + DCDP + H+ | cytosol | 2.7.1.48 | M2_S150_k141_109_1 | -
DGTCY: DGTP:cytidine 5'-phosphotransferase | Cytidine + DGTP -> CMP + DGDP + H+ | cytosol | 2.7.1.48 | M2_S150_k141_109_1 | -
DTTGY: DTTP:cytidine 5'-phosphotransferase | Cytidine + DTTP -> CMP + DTDP + H+ | cytosol | 2.7.1.48 | M2_S150_k141_109_1 | -
DUTCP: DUTP:cytidine 5'-phosphotransferase | Cytidine + DUTP <-> CMP + DUDP + H+ | cytosol | 2.7.1.48 | M2_S150_k141_109_1 | -
ITCY: ITP:cytidine 5'-phosphotransferase | Cytidine + ITP -> CMP + H+ + IDP | cytosol | 2.7.1.48 | M2_S150_k141_109_1 | -
PYK5: Pyruvate kinase(5) | H+ + IDP + Phosphoenolpyruvate -> ITP + Pyruvate | cytosol | 2.7.1.40 | M2_S150_k141_29_183 | -
URIK3: Uridine kinase (ITP:Uridine) | ITP + Uridine -> H+ + IDP + UMP | cytosol | 2.7.1.48 | M2_S150_k141_109_1 | -
UTCY: UTP:cytidine 5'-phosphotransferase | Cytidine + UTP -> CMP + H+ + UDP | cytosol | 2.7.1.48 | M2_S150_k141_109_1 | -
RNTR3_2 | CTP + Reduced FMN -> DCTP + FMN C17H19N4O9P + H2O | cytosol | - | M2_S150_k141_55_2 | -
DCTUP: DCTP:uridine 5'-phosphotransferase | DCTP + Uridine -> DCDP + H+ + UMP | cytosol | 2.7.1.48 | M2_S150_k141_109_1 | -
RNTR4_2 | Reduced FMN + UTP -> DUTP + FMN C17H19N4O9P + H2O | cytosol | - | M2_S150_k141_55_2 | -
DUTUP: DUTP:uridine 5'-phosphotransferase | DUTP + Uridine -> DUDP + H+ + UMP | cytosol | 2.7.1.48 | M2_S150_k141_109_1 | -
UTUP: UTP:uridine 5'-phosphotransferase | Uridine + UTP -> H+ + UDP + UMP | cytosol | 2.7.1.48 | M2_S150_k141_109_1 | -